Fructose and mannose metabolism in Lactobacillus amylovorus CAG:719
Subsystem of Lactobacillus amylovorus CAG:719 (Tjmoutinho/Lactobacillus), a genome-scale metabolic model of Lactobacillus amylovorus CAG:719. It holds 6 reactions and 6 genes.
The model file names no subsystems; reactions are grouped by the subsystem or pathway that their identifiers have in BiGG, VMH, KEGG or MetaCyc, so a group may be only a fragment of its pathway.

1. ATP:6-deoxy-L-galactose 1-phosphotransferase (rxn02262_c), EC 2.7.1.52
   ATP + L-Fucose <-> ADP + H+ + L-Fucose 1-phosphate  (cytosol)
   Genes: 1263084_._3_._peg_._1291

2. ATP:D-fructose 1-phosphotransferase (rxn00627_c), EC 2.7.1.3
   ATP + D-Fructose <-> ADP + H+ + D-fructose-1-phosphate  (cytosol)
   Genes: 1263084_._3_._peg_._1587

3. ATP:D-fructose-1-phosphate 6-phosphotransferase (rxn01492_c), EC 2.7.1.56
   ATP + D-fructose-1-phosphate <-> ADP + H+ + D-fructose-1,6-bisphosphate  (cytosol)
   Genes: 1263084_._3_._peg_._1291 or 1263084_._3_._peg_._1509

4. D-Fructose 1-phosphate D-glyceraldehyde-3-phosphate-lyase (rxn01870_c), EC 4.1.2.13
   D-fructose-1-phosphate <-> Glycerone-phosphate + D-Glyceraldehyde  (cytosol)
   Genes: 1263084_._3_._peg_._1325

5. L-Rhamnulose-1-phosphate lactaldehyde-lyase (rxn01621_c), EC 4.1.2.19
   L-Rhamnulose 1-phosphate <-> Glycerone-phosphate + L-Lactaldehyde  (cytosol)
   Genes: 1263084_._3_._peg_._958

6. ATP:D-glyceraldehyde 3-phosphotransferase (rxn00780_c), EC 2.7.1.28
   ATP + D-Glyceraldehyde <-> ADP + H+ + Glyceraldehyde3-phosphate  (cytosol)
   Genes: 1263084_._3_._peg_._1544

Genes: 1263084_._3_._peg_._1544, 1263084_._3_._peg_._1291, 1263084_._3_._peg_._1509, 1263084_._3_._peg_._1587, 1263084_._3_._peg_._1325, 1263084_._3_._peg_._958